One subsystem of Path2Models BMID000000142460, a genome-scale metabolic model of Mycobacterium canettii CIPT 140060008: 37 reactions and 42 genes.
The model assigns no subsystems; reactions are grouped by the KEGG pathway of their KEGG reaction, so a group may be only a fragment of its pathway. Arrows are two-way because the pipeline did not curate directions.

- D-fructofuranose 1,6-bisphosphate(4-) <=> D-glyceraldehyde 3-phosphate + glycerone phosphate in the intracellular. D-fructose-1,6-bisphosphate D-glyceraldehyde-3-phosphate-lyase (glycerone-phosphate-forming) (EC 4.1.2.13), encoded by BN44_10404. KEGG R01068, R01070.
- H(+) + NADH(2-) + 3-phosphonato-D-glyceroyl phosphate(4-) <=> D-glyceraldehyde 3-phosphate + NAD(+) + phosphate in the intracellular. D-glyceraldehyde-3-phosphate:NAD+ oxidoreductase (phosphorylating) (EC 1.2.1.12, 1.2.1.13, 1.2.1.59), encoded by BN44_11612. KEGG R01061.
- glycerone phosphate <=> D-glyceraldehyde 3-phosphate in the intracellular. D-glyceraldehyde-3-phosphate aldose-ketose-isomerase (EC 5.3.1.1), encoded by BN44_11614. KEGG R01015.
- H(+) + 3-phosphonato-D-glyceroyl phosphate(4-) + NADPH <=> NADP(+) + D-glyceraldehyde 3-phosphate + phosphate in the intracellular. D-glyceraldehyde-3-phosphate:NADP+ oxidoreductase (phosphorylating) (EC 1.2.1.13, 1.2.1.59), encoded by BN44_11612. KEGG R01063.
- H(+) + NADPH + acetaldehyde <=> ethanol + NADP(+) in the intracellular. Ethanol:NADP+ oxidoreductase (EC 1.1.1.1, 1.1.1.184, 1.1.1.191, 1.1.1.2, 1.1.1.21, 1.1.1.215, 1.1.1.263, 1.1.1.265, 1.1.1.283, 1.1.1.71, 1.1.1.72, 1.1.1.79, 1.1.1.91), encoded by BN44_10831 or BN44_40124 or BN44_60602. KEGG R00746.
- H(+) + NADH(2-) + acetaldehyde <=> ethanol + NAD(+) in the intracellular. ethanol:NAD+ oxidoreductase (EC 1.1.1.1, 1.1.1.6, 1.1.1.71, 1.1.1.78), encoded by BN44_10831 or BN44_40124 or BN44_60602. KEGG R00754.
- 2 H(+) + 2 ferrocytochrome c + acetaldehyde <=> 2 ferricytochrome c + ethanol in the intracellular. ethanol:cytochrome c oxidoreductase (EC 1.1.2.8), encoded by BN44_10831 or BN44_40124 or BN44_60602. KEGG R05198.
- 2 H(+) + 2 a reduced cytochrome cL + acetaldehyde <=> ethanol + 2 Cytochrome cL in the intracellular. ethanol:cytochrome c oxidoreductase (EC 1.1.2.7), encoded by BN44_10831 or BN44_40124 or BN44_60602. KEGG R09127.
- H(+) + NADH(2-) + Enzyme N6-(lipoyl)lysine <=> dihydrolipoylprotein + NAD(+) in the intracellular. enzyme N6-(dihydrolipoyl)lysine:NAD+ oxidoreductase (EC 1.8.1.4), encoded by BN44_10512 or BN44_10869 or BN44_70094 or BN44_50153 or BN44_50437 or BN44_50438 or BN44_10923 or BN44_50184 or BN44_50486 or BN44_50487 or BN44_50488. KEGG R07618.
- dihydrolipoylprotein + acetyl-CoA(4-) <=> CoA + [Dihydrolipoyllysine-residue acetyltransferase] S-acetyldihydrolipoyllysine in the intracellular. acetyl-CoA:enzyme N6-(dihydrolipoyl)lysine S-acetyltransferase (EC 2.3.1.12), encoded by BN44_50486 or BN44_10512 or BN44_10869 or BN44_10923 or BN44_50184 or BN44_50487 or BN44_50488 or BN44_70094. KEGG R02569.
- H(+) + [Dihydrolipoyllysine-residue acetyltransferase] S-acetyldihydrolipoyllysine + Thiamine diphosphate <=> 2-Hydroxyethyl-ThPP + Enzyme N6-(lipoyl)lysine in the intracellular. R03270 (EC 1.2.4.1), encoded by BN44_10923 or BN44_50184 or BN44_50487 or BN44_50488 or BN44_10512 or BN44_10869 or BN44_50486 or BN44_70094. KEGG R03270.
- H(+) + H(+) + pyruvate + Thiamine diphosphate <=> CO(2) + 2-Hydroxyethyl-ThPP in the intracellular. pyruvate:thiamin diphosphate acetaldehydetransferase (decarboxylating) (EC 1.2.4.1, 2.2.1.6, 4.1.1.1), encoded by BN44_10923 or BN44_50184 or BN44_50487 or BN44_50488 or BN44_40080 or BN44_60489 or BN44_60490 or BN44_80146 or BN44_90003 or BN44_10512 or BN44_10869 or BN44_50486 or BN44_70094. KEGG R00014.
- H(+) + oxaloacetate + GTP <=> CO(2) + GDP(2-) + phosphoenolpyruvate in the intracellular. GTP:oxaloacetate carboxy-lyase (adding GTP;phosphoenolpyruvate-forming) (EC 4.1.1.32), encoded by BN44_10245. KEGG R00431.
- H(+) + CO(2) + phosphoenolpyruvate + IDP <=> ITP(3-) + oxaloacetate in the intracellular. ITP:oxaloacetate carboxy-lyase (adding ITP; phosphoenolpyruvate-forming) (EC 4.1.1.32, 4.1.1.49), encoded by BN44_10245. KEGG R00726.
- CO(2) + ADP + phosphoenolpyruvate <=> ATP + oxaloacetate in the intracellular. ATP:oxaloacetate carboxy-lyase (transphosphorylating;phosphoenolpyruvate-forming) (EC 4.1.1.49), encoded by BN44_10245. KEGG R00341.
- H(+) + CO(2) + reduced ferredoxin + acetyl-CoA(4-) <=> CoA + oxidized ferredoxin + pyruvate in the intracellular. pyruvate:ferredoxin 2-oxidoreductase (CoA-acetylating) (EC 1.2.7.-, 1.2.7.1), encoded by BN44_10512 or BN44_10869 or BN44_10923 or BN44_50184 or BN44_50486 or BN44_50487 or BN44_50488 or BN44_70094. KEGG R01196.
- pyruvate + ATP <=> H(+) + ADP + phosphoenolpyruvate in the intracellular. ATP:pyruvate 2-O-phosphotransferase (EC 2.7.1.40), encoded by BN44_20174 or BN44_50428. KEGG R00200.
- H2O + phosphoenolpyruvate <=> 2-phospho-D-glycerate in the intracellular. 2-phospho-D-glycerate hydro-lyase (phosphoenolpyruvate-forming) (EC 4.2.1.11), encoded by BN44_11138. KEGG R00658.
- 3-phospho-D-glycerate <=> 2-phospho-D-glycerate in the intracellular. 2-Phospho-D-glycerate 2,3-phosphomutase (EC 5.4.2.1, 5.4.2.4), encoded by BN44_10542 or BN44_120249 or BN44_50169 or BN44_50392 or BN44_60734. KEGG R01518.
- H(+) + NADH(2-) + pyruvate <=> (S)-lactate + NAD(+) in the intracellular. (S)-Lactate:NAD+ oxidoreductase (EC 1.1.1.27), encoded by BN44_10764 or BN44_40135. KEGG R00703.
- H(+) + D-fructofuranose 1,6-bisphosphate(4-) + ADP <=> ATP + beta-D-fructofuranose 6-phosphate(2-) in the intracellular. ATP:D-fructose-6-phosphate 1-phosphotransferase (EC 2.7.1.11), encoded by BN44_40319 or BN44_60498 or BN44_11223. KEGG R00756, R04779.
- H2O + D-fructofuranose 1,6-bisphosphate(4-) <=> beta-D-fructofuranose 6-phosphate(2-) + phosphate in the intracellular. D-Fructose-1,6-bisphosphate 1-phosphohydrolase (EC 3.1.3.11), encoded by BN44_11223 or BN44_40319 or BN44_60498. KEGG R00762, R04780.
- beta-D-fructofuranose 6-phosphate(2-) <=> alpha-D-glucose 6-phosphate(2-) in the intracellular. alpha-D-Glucose 6-phosphate ketol-isomerase (EC 5.3.1.9), encoded by BN44_11044. KEGG R02740.
- alpha-D-glucose 6-phosphate(2-) <=> alpha-D-glucose 1-phosphate(2-) in the intracellular. alpha-D-Glucose 1-phosphate 1,6-phosphomutase (EC 5.4.2.10, 5.4.2.2, 5.4.2.5, 5.4.2.6, 5.4.2.8), encoded by BN44_60581. KEGG R00959.
- alpha-D-glucose 6-phosphate(2-) <=> beta-D-glucose 6-phosphate(2-) in the intracellular. alpha-D-Glucose 6-phosphate ketol-isomerase (EC 5.1.3.15, 5.3.1.9), encoded by BN44_11044. KEGG R02739.
- beta-D-fructofuranose 6-phosphate(2-) <=> beta-D-glucose 6-phosphate(2-) in the intracellular. D-glucose-6-phosphate aldose-ketose-isomerase (EC 5.3.1.9), encoded by BN44_11044. KEGG R00771, R03321.
- H(+) + beta-D-glucose 6-phosphate(2-) + ADP <=> beta-D-glucose + ATP in the intracellular. ATP:beta-D-glucose 6-phosphotransferase (EC 2.7.1.1, 2.7.1.2), encoded by BN44_10712 or BN44_60155. KEGG R01600.
- beta-D-glucose + an oligophosphate <=> an oligophosphate + beta-D-glucose 6-phosphate(2-) in the intracellular. Polyphosphate:D-glucose 6-phosphotransferase (EC 2.7.1.63), encoded by BN44_60155 or BN44_10712. KEGG R02187.
- an oligophosphate + alpha-D-glucose <=> an oligophosphate + alpha-D-glucose 6-phosphate(2-) in the intracellular. Polyphosphate:D-glucose 6-phosphotransferase (EC 2.7.1.63), encoded by BN44_60155 or BN44_10712. KEGG R02189.
- H(+) + alpha-D-glucose 6-phosphate(2-) + ADP <=> ATP + alpha-D-glucose in the intracellular. ATP:alpha-D-glucose 6-phosphotransferase (EC 2.7.1.1, 2.7.1.2), encoded by BN44_10712 or BN44_60155. KEGG R01786.
- H2O + alpha-D-glucose 6-phosphate(2-) <=> phosphate + alpha-D-glucose in the intracellular. alpha-D-Glucose 6-phosphate phosphohydrolase (EC 3.1.3.9), encoded by BN44_10712 or BN44_60155. KEGG R01788.
- H(+) + AMP + alpha-D-glucose 6-phosphate(2-) <=> ADP + alpha-D-glucose in the intracellular. ADP:D-glucose 6-phosphotransferase (EC 2.7.1.147), encoded by BN44_10712 or BN44_60155. KEGG R09085.
- H(+) + AMP + beta-D-glucose 6-phosphate(2-) <=> beta-D-glucose + ADP in the intracellular. ADP:D-glucose 6-phosphotransferase (EC 2.7.1.147), encoded by BN44_10712 or BN44_60155. KEGG R09086.
- H(+) + AMP + D-fructofuranose 1,6-bisphosphate(4-) <=> ADP + beta-D-fructofuranose 6-phosphate(2-) in the intracellular. ADP:D-fructose-6-phosphate 1-phosphotransferase (EC 2.7.1.146), encoded by BN44_11223 or BN44_40319 or BN44_60498. KEGG R05805, R09084.
- 3-phosphonato-D-glyceroyl phosphate(4-) + ADP <=> 3-phospho-D-glycerate + ATP in the intracellular. ATP:3-phospho-D-glycerate 1-phosphotransferase (EC 2.7.2.3), encoded by BN44_11613. KEGG R01512.
- diphosphate(3-) + AMP + acetyl-CoA(4-) <=> CoA + acetate + ATP in the intracellular. Acetate:CoA ligase (AMP-forming) (EC 6.2.1.1), encoded by BN44_120063. KEGG R00235.
- CoA + acetate + ATP <=> acetyl-CoA(4-) + ADP + phosphate in the intracellular. Acetate:CoA ligase (ADP-forming) (EC 6.2.1.13), encoded by BN44_120063. KEGG R00229.

Genes: BN44_10404, BN44_10831, BN44_40124, BN44_60602, BN44_10923, BN44_50184, BN44_50487, BN44_50488, BN44_40080, BN44_60489, BN44_60490, BN44_80146, BN44_90003, BN44_10512, BN44_10869, BN44_50486, BN44_70094, BN44_20174, BN44_50428, BN44_11138, BN44_10542, BN44_120249, BN44_50169, BN44_50392, BN44_60734, BN44_11612, BN44_11614, BN44_40319, BN44_60498, BN44_11223, BN44_11044, BN44_60581, BN44_10712, BN44_60155, BN44_50153, BN44_50437, BN44_50438, BN44_11613, BN44_10245, BN44_120063, BN44_10764, BN44_40135

Subsystem: Glycolysis / Gluconeogenesis